One subsystem of 37734.92 (emmamglass/PATHGENN), a genome-scale metabolic model of Enterococcus casseliflavus: 4 reactions and 5 genes.
The model file names no subsystems; reactions are grouped by the subsystem or pathway that their identifiers have in BiGG, VMH, KEGG or MetaCyc, so a group may be only a fragment of its pathway.
The model names genes by KEGG entries, such as ecas:ECBG_01440. These are probably homologs, not this organism's own genes.

- ATP + L-Glutamate + L-Cysteine => gamma-Glutamylcysteine + ADP + Phosphate + H+ in the cytosol. Gamma-Glutamylcysteine Synthetase (EC 6.3.2.2), encoded by ecas:ECBG_01440.
- NADP + Isocitrate => NADPH + CO2 + 2-Oxoglutarate in the cytosol. Isocitrate Dehydrogenase (Nadp+) (EC 1.1.1.42), encoded by ega:AL523_06705.
- Oxidized glutathione + NADPH + H+ <=> 2 GSH + NADP in the cytosol. Glutathione Reductase (Nadph) (EC 1.6.4.2, 1.8.1.7), encoded by ega:AL523_13815 or ecas:ECBG_02998.
- H2O2 + 2 GSH => 2 H2O + Oxidized glutathione in the cytosol. GLUTATHIONE PEROXIDASE 6 (EC 1.11.1.9), encoded by ega:AL523_14965.

Subsystem: Glutathione metabolism